peptidoglycan recycling II in an organism or community that the file does not name
Subsystem of output (mishakula-group/BioEMMA_article), a genome-scale metabolic model of an organism or community that the file does not name. It holds 14 reactions and 4 genes.

1. chitobiose N-acetylglucosaminohydrolase, EC 3.2.1.52, 3.2.1.29, 3.2.1.30
   H2O + Chitobiose -> 2 N-Acetyl-D-glucosamine  (cytosol)
   Genes: GJPNBCKF_01383

2. beta-D-Galactosyl-1,4-beta-D-glucosylceramide N-acetylhexosaminohydrolase, EC 3.2.1.52, 3.2.1.29, 3.2.1.30
   H2O + GA2 -> LacCer + N-Acetyl-D-chondrosamine  (cytosol)
   Genes: GJPNBCKF_01383

3. N-Acetylmuramoyl-Ala amidohydrolase, EC 3.5.1.28, 3.4.19.10
   H2O + N-Acetylmuramoyl-Ala <-> L-Alanine + N-Acetyl-D-muramoate  (cytosol)
   Genes: GJPNBCKF_01605 or GJPNBCKF_02870

4. Trihexosylceramide N-acetylhexosaminohydrolase, EC 3.2.1.52, 3.2.1.29, 3.2.1.30
   H2O + Globoside -> N-Acetyl-D-chondrosamine + Trihexosylceramide  (cytosol)
   Genes: GJPNBCKF_01383

5. N-Acetyl-D-galactosaminyl-(N-acetylneuraminyl)-D-galactosyl-D- glucosylceramide N-acetylhexosaminohydrolase, EC 3.2.1.52, 3.2.1.29, 3.2.1.30
   H2O + GM2 -> N-Acetyl-D-chondrosamine + GM3  (cytosol)
   Genes: GJPNBCKF_01383

6. murein L,D-carboxypeptidase (murein5px4p) (periplasm), EC 3.4.17.13
   H2O + two disacharide linked murein units, pentapeptide crosslinked tetrapeptide (A2pm->D-ala) (middle of chain) <-> Ala-Ala + two disacharide linked murein units, tripeptide crosslinked tetrapeptide (A2pm->D-ala) (middle of chain)  (cytosol)
   Genes: GJPNBCKF_01467

7. murein L,D-carboxypeptidase (murein5p5p) (periplasm), EC 3.4.17.13
   H2O + two linked disacharide pentapeptide murein units (uncrosslinked, middle of chain) <-> Ala-Ala + two linked disacharide pentapeptide and tripeptide murein units (uncrosslinked, middle of chain)  (cytosol)
   Genes: GJPNBCKF_01467

8. murein L,D-carboxypeptidase (murein4p4p) (periplasm), EC 3.4.17.13
   H2O + two linked disacharide tetrapeptide murein units (uncrosslinked, middle of chain) <-> D-Alanine + two linked disacharide tetrapeptide and tripeptide murein units (uncrosslinked, middle of chain)  (cytosol)
   Genes: GJPNBCKF_01467

9. murein L,D-carboxypeptidase (murein4p3p) (periplasm), EC 3.4.17.13
   H2O + two linked disacharide tetrapeptide and tripeptide murein units (uncrosslinked, middle of chain) <-> D-Alanine + two linked disacharide tripeptide murein units (uncrosslinked, middle of chain)  (cytosol)
   Genes: GJPNBCKF_01467

10. murein L,D-carboxypeptidase (murein5px3p) (periplasm), EC 3.4.17.13
   H2O + two disacharide linked murein units, pentapeptide corsslinked tripeptide (A2pm->A2pm) (middle of chain) -> Ala-Ala + two disacharide linked murein units, tripeptide crosslinked tripeptide (A2pm->A2pm) (middle of chain)  (cytosol)
   Genes: GJPNBCKF_01467

11. chitobiose N-acetylglucosaminohydrolase, EC 3.2.1.52, 3.2.1.29, 3.2.1.30
   H2O + Chitobiose -> 2 N-Acetyl-beta-D-glucosamine  (cytosol)
   Genes: GJPNBCKF_01383

12. beta-D-Galactosyl-1,4-beta-D-glucosylceramide N-acetylhexosaminohydrolase, EC 3.2.1.52, 3.2.1.29, 3.2.1.30
   H2O + GA2 -> LacCer + N-Acetyl-beta-D-galactosamine  (cytosol)
   Genes: GJPNBCKF_01383

13. Trihexosylceramide N-acetylhexosaminohydrolase, EC 3.2.1.52, 3.2.1.29, 3.2.1.30
   H2O + Globoside -> Trihexosylceramide + N-Acetyl-beta-D-galactosamine  (cytosol)
   Genes: GJPNBCKF_01383

14. N-Acetyl-D-galactosaminyl-(N-acetylneuraminyl)-D-galactosyl-D- glucosylceramide N-acetylhexosaminohydrolase, EC 3.2.1.52, 3.2.1.29, 3.2.1.30
   H2O + GM2 -> GM3 + N-Acetyl-beta-D-galactosamine  (cytosol)
   Genes: GJPNBCKF_01383

Genes: GJPNBCKF_01383, GJPNBCKF_01605, GJPNBCKF_02870, GJPNBCKF_01467